One subsystem of Lactobacillus casei Lc-10 (Tjmoutinho/Lactobacillus), a genome-scale metabolic model of Lacticaseibacillus casei: 12 reactions and 14 genes.
The model file names no subsystems; reactions are grouped by the subsystem or pathway that their identifiers have in BiGG, VMH, KEGG or MetaCyc, so a group may be only a fragment of its pathway.

1. Succinate-semialdehyde:NADP+ oxidoreductase, EC 1.2.1.16, 1.2.1.79
   H2O + NADP + 4-Oxobutanoate -> NADPH + Succinate + 2 H+  (cytosol)
   Genes: 1051655_._5_._peg_._2297

2. Succinate-semialdehyde:NAD+ oxidoreductase, EC 1.2.1.16, 1.2.1.24
   H2O + NAD + 4-Oxobutanoate -> NADH + Succinate + 2 H+  (cytosol)
   Genes: 1051655_._5_._peg_._2297

3. Carbon-dioxide:ammonia ligase (ADP-forming,carbamate-phosphorylating), EC 6.3.4.16, 6.3.4.16-
   H2O + 2 ATP + CO2 + NH3 <-> 2 ADP + Phosphate + 3 H+ + Carbamoylphosphate  (cytosol)
   Genes: 1051655_._5_._peg_._2550

4. L-Alanine:NAD+ oxidoreductase (deaminating), EC 1.4.1.1
   H2O + NAD + L-Alanine <-> NADH + NH3 + Pyruvate + H+  (cytosol)
   Genes: 1051655_._5_._peg_._2166

5. L-Asparagine amidohydrolase, EC 3.5.1.1, 3.5.1.38
   H2O + L-Asparagine -> NH3 + L-Aspartate  (cytosol)
   Genes: 1051655_._5_._peg_._2218

6. L-Aspartate:2-oxoglutarate aminotransferase, EC 2.6.1.1
   2-Oxoglutarate + L-Aspartate <-> L-Glutamate + Oxaloacetate  (cytosol)
   Genes: 1051655_._5_._peg_._1484 or 1051655_._5_._peg_._305

7. L-Glutamate:ammonia ligase (ADP-forming), EC 6.3.1.2
   ATP + NH3 + L-Glutamate -> ADP + Phosphate + L-Glutamine + H+  (cytosol)
   Genes: 1051655_._5_._peg_._1655

8. L-Glutamate:NADP+ oxidoreductase (transaminating), EC 1.4.1.13
   NADP + 2 L-Glutamate <-> NADPH + 2-Oxoglutarate + L-Glutamine + H+  (cytosol)
   Genes: (1051655_._5_._peg_._2531 or 1051655_._5_._peg_._2533) and 1051655_._5_._peg_._2530

9. L-Glutamate:NADP+ oxidoreductase (deaminating), EC 1.4.1.3, 1.4.1.4
   H2O + NADP + L-Glutamate <-> NADPH + NH3 + 2-Oxoglutarate + H+  (cytosol)
   Genes: 1051655_._5_._peg_._563

10. L-Citrulline:L-aspartate ligase (AMP-forming), EC 6.3.4.5
   ATP + L-Aspartate + Citrulline <-> PPi + AMP + 2 H+ + L-Argininosuccinate  (cytosol)
   Genes: 1051655_._5_._peg_._2727

11. 2-(Nomega-L-arginino)succinate arginine-lyase (fumarate-forming), EC 4.3.2.1
   L-Argininosuccinate <-> L-Arginine + Fumarate  (cytosol)
   Genes: 1051655_._5_._peg_._2728

12. L-Aspartate ammonia-lyase, EC 3.5.1.38, 4.3.1.1
   L-Aspartate <-> NH3 + Fumarate  (cytosol)
   Genes: 1051655_._5_._peg_._2803

Genes: 1051655_._5_._peg_._2297, 1051655_._5_._peg_._2728, 1051655_._5_._peg_._1655, 1051655_._5_._peg_._2550, 1051655_._5_._peg_._563, 1051655_._5_._peg_._2166, 1051655_._5_._peg_._1484, 1051655_._5_._peg_._305, 1051655_._5_._peg_._2727, 1051655_._5_._peg_._2531, 1051655_._5_._peg_._2533, 1051655_._5_._peg_._2530, 1051655_._5_._peg_._2218, 1051655_._5_._peg_._2803

Subsystem: Alanine, aspartate and glutamate metabolism